Staphylococcus_aureus_subsp._aureus_Mu50_SEED_model (yw595/SEED): Vitamin B6 metabolism
Organism: Staphylococcus aureus subsp. aureus Mu50
4 reactions and 4 genes.
The model file names no subsystems; reactions are grouped by the subsystem or pathway that their identifiers have in BiGG, VMH, KEGG or MetaCyc, so a group may be only a fragment of its pathway.

- H2O + NAD + D-Erythrose4-phosphate <=> NADH + 2 H+ + 4-Phosphoerythronate in the cytosol. D-erythrose 4-phosphate:NAD+ oxidoreductase (EC 1.2.1.72), encoded by peg.772.
- H2O + 4-(Phosphonooxy)-threonine => Phosphate + H+ + 4-Hydroxy-L-threonine in the cytosol. O-Phospho-4-hydroxy-L-threonine phospho-lyase (adding water) (EC 4.2.3.1), encoded by peg.1329.
- L-Glutamine + Glyceraldehyde3-phosphate + D-Ribulose5-phosphate => 3 H2O + Phosphate + Pyridoxal phosphate + L-Glutamate + 2 H+ in the cytosol. rxn05144, encoded by peg.519 and peg.520.
- H+ + 2-Amino-3-oxo-4-phosphonooxybutyrate => CO2 + 3-Amino-2-oxopropyl phosphate in the cytosol. rxn05116, spontaneous (no gene).

Genes: peg.772, peg.1329, peg.519, peg.520